A KEGG organism pathway
Organism: Algoriphagus sp. NBT04N3 (Prokaryotes > Bacteria > Bacteroidota > Algoriphagus)
Derived from the reference map by orthology, which does not show that the pathway is active here.

[Reaction sequence 1]
(1) beta-D-Glucose 6-phosphate => D-Glucono-1,5-lactone 6-phosphate. beta-D-Glucose 6-phosphate + NADP+ <=> D-Glucono-1,5-lactone 6-phosphate + NADPH + H+ (R02736, EC 1.1.1.363, 1.1.1.49). Catalysed by glucose-6-phosphate 1-dehydrogenase: zwf (GYM62_16620). Alternatively: beta-D-Glucose 6-phosphate + NAD+ <=> D-Glucono-1,5-lactone 6-phosphate + NADH + H+ (R10907, EC 1.1.1.363). Catalysed by glucose-6-phosphate 1-dehydrogenase: zwf.
(2) D-Glucono-1,5-lactone 6-phosphate => 6-Phospho-D-gluconate. D-Glucono-1,5-lactone 6-phosphate + H2O <=> 6-Phospho-D-gluconate (R02035, EC 3.1.1.31). Catalysed by 6-phosphogluconolactonase: pgl (GYM62_16625); 6-phosphogluconolactonase: GYM62_03240.
(3) 6-Phospho-D-gluconate => D-Ribulose 5-phosphate. 6-Phospho-D-gluconate + NADP+ <=> D-Ribulose 5-phosphate + CO2 + NADPH + H+ (R01528, EC 1.1.1.44). Catalysed by 6-phosphogluconate dehydrogenase: gndA (GYM62_16615). Alternatively: 6-Phospho-D-gluconate + NAD+ <=> D-Ribulose 5-phosphate + CO2 + NADH + H+ (R10221, EC 1.1.1.343). Catalysed by 6-phosphogluconate dehydrogenase: gndA.
(4) D-Ribulose 5-phosphate <=> D-Xylulose 5-phosphate (R01529, EC 5.1.3.1). Catalysed by ribulose-phosphate 3-epimerase: GYM62_05800.
(5) From the product of step 3: D-Ribulose 5-phosphate <=> D-Ribose 5-phosphate. D-Ribose 5-phosphate <=> D-Ribulose 5-phosphate (R01056, EC 5.3.1.6). Catalysed by ribose 5-phosphate isomerase B: rpiB (GYM62_16745).
(6) D-Ribose 5-phosphate + D-Xylulose 5-phosphate <=> Sedoheptulose 7-phosphate + D-Glyceraldehyde 3-phosphate. Sedoheptulose 7-phosphate + D-Glyceraldehyde 3-phosphate <=> D-Ribose 5-phosphate + D-Xylulose 5-phosphate (R01641, EC 2.2.1.1). Catalysed by transketolase: GYM62_05095, GYM62_05100.
(7) Sedoheptulose 7-phosphate + D-Glyceraldehyde 3-phosphate <=> D-Erythrose 4-phosphate + D-Fructose 6-phosphate (R08575, EC 2.2.1.2). Catalysed by transaldolase: fsa (GYM62_01830).
(8) D-Erythrose 4-phosphate + D-Xylulose 5-phosphate <=> D-Fructose 6-phosphate + D-Glyceraldehyde 3-phosphate. D-Fructose 6-phosphate + D-Glyceraldehyde 3-phosphate <=> D-Erythrose 4-phosphate + D-Xylulose 5-phosphate (R01067, EC 2.2.1.1). Catalysed by transketolase: GYM62_05095, GYM62_05100.
(9) D-Fructose 6-phosphate <=> alpha-D-Glucose 6-phosphate. alpha-D-Glucose 6-phosphate <=> D-Fructose 6-phosphate (R13199, EC 5.3.1.9). Catalysed by glucose-6-phosphate isomerase: pgi (GYM62_12800).
(10) alpha-D-Glucose 6-phosphate <=> beta-D-Glucose 6-phosphate (R02739, EC 5.3.1.9). Catalysed by glucose-6-phosphate isomerase: pgi.

[Reaction sequence 2]
(1) alpha-D-Glucose => alpha-D-Glucose 6-phosphate. ATP + alpha-D-Glucose <=> ADP + alpha-D-Glucose 6-phosphate (R01786, EC 2.7.1.2). Catalysed by glucokinase: GYM62_01375, GYM62_06095. Alternatively: Polyphosphate + alpha-D-Glucose <=> Polyphosphate + alpha-D-Glucose 6-phosphate (R02189, EC 2.7.1.63). Catalysed by polyphosphate glucokinase: GYM62_07410.
(2) alpha-D-Glucose 6-phosphate <=> D-Fructose 6-phosphate. Reaction R13199 (pgi), as in step 9 of reaction sequence 1.
(3) D-Fructose 6-phosphate => D-Fructose 1,6-bisphosphate. ATP + D-Fructose 6-phosphate <=> ADP + D-Fructose 1,6-bisphosphate (R00756, EC 2.7.1.11). Catalysed by 6-phosphofructokinase 1: pfkA (GYM62_08015), pfkA (GYM62_08860); ATP-dependent phosphofructokinase / diphosphate-dependent phosphofructokinase: GYM62_13540.
(4) D-Fructose 1,6-bisphosphate <=> Glycerone phosphate + D-Glyceraldehyde 3-phosphate (R01068, EC 4.1.2.13). Catalysed by fructose-bisphosphate aldolase, class II: fbaA (GYM62_09430).
(5) Glycerone phosphate <=> D-Glyceraldehyde 3-phosphate. D-Glyceraldehyde 3-phosphate <=> Glycerone phosphate (R01015, EC 5.3.1.1). Catalysed by triosephosphate isomerase (TIM): GYM62_18035.
(6) D-Glyceraldehyde 3-phosphate <=> 3-Phospho-D-glyceroyl phosphate. D-Glyceraldehyde 3-phosphate + Orthophosphate + NAD+ <=> 3-Phospho-D-glyceroyl phosphate + NADH + H+ (R01061, EC 1.2.1.12). Catalysed by glyceraldehyde 3-phosphate dehydrogenase (phosphorylating): gap (GYM62_06825), gap (GYM62_20815).
(7) 3-Phospho-D-glyceroyl phosphate <=> 3-Phospho-D-glycerate. ATP + 3-Phospho-D-glycerate <=> ADP + 3-Phospho-D-glyceroyl phosphate (R01512, EC 2.7.2.3). Catalysed by phosphoglycerate kinase: GYM62_00765.
(8) 3-Phospho-D-glycerate <=> 2-Phospho-D-glycerate. 2-Phospho-D-glycerate <=> 3-Phospho-D-glycerate (R01518, EC 5.4.2.12). Catalysed by 2,3-bisphosphoglycerate-independent phosphoglycerate mutase: GYM62_16980.
(9) 2-Phospho-D-glycerate <=> Phosphoenolpyruvate. 2-Phospho-D-glycerate <=> Phosphoenolpyruvate + H2O (R00658, EC 4.2.1.11). Catalysed by enolase 1/2/3: eno (GYM62_14060).
(10) Phosphoenolpyruvate => Pyruvate. ATP + Pyruvate <=> ADP + Phosphoenolpyruvate (R00200, EC 2.7.1.40). Catalysed by pyruvate kinase: pyk (GYM62_08920).

[Reaction sequence 3]
(1) Acetyl-CoA + Oxaloacetate <=> Citrate. Citrate + CoA <=> Acetyl-CoA + H2O + Oxaloacetate (R00351, EC 2.3.3.1). Catalysed by citrate synthase: GYM62_03575.
(2) Citrate => Isocitrate. Citrate <=> cis-Aconitate + H2O (R01325, EC 4.2.1.3). Catalysed by aconitate hydratase A / 2-methylisocitrate dehydratase: GYM62_09015, acnA (GYM62_12810). Then: Isocitrate <=> cis-Aconitate + H2O (R01900, EC 4.2.1.3). Catalysed by aconitate hydratase A / 2-methylisocitrate dehydratase: GYM62_09015, acnA. Alternatively: Citrate <=> Isocitrate (R01324, EC 4.2.1.3). Catalysed by aconitate hydratase A / 2-methylisocitrate dehydratase: GYM62_09015, acnA.
(3) Isocitrate => 2-Oxoglutarate. Isocitrate + NADP+ <=> Oxalosuccinate + NADPH + H+ (R01899, EC 1.1.1.42). Catalysed by isocitrate dehydrogenase: GYM62_11380, GYM62_20775. Then: Oxalosuccinate <=> 2-Oxoglutarate + CO2 (R00268, EC 1.1.1.42). Catalysed by isocitrate dehydrogenase: GYM62_11380, GYM62_20775. Alternatively: Isocitrate + NADP+ <=> 2-Oxoglutarate + CO2 + NADPH + H+ (R00267, EC 1.1.1.42). Catalysed by isocitrate dehydrogenase: GYM62_11380, GYM62_20775.
(4) 2-Oxoglutarate + Enzyme N6-(lipoyl)lysine => [Dihydrolipoyllysine-residue succinyltransferase] S-succinyldihydrolipoyllysine. 2-Oxoglutarate + Thiamin diphosphate <=> 3-Carboxy-1-hydroxypropyl-ThPP + CO2 (R00621, EC 1.2.4.2). Catalysed by 2-oxoglutarate dehydrogenase E1 component: GYM62_20165. Then: 3-Carboxy-1-hydroxypropyl-ThPP + Enzyme N6-(lipoyl)lysine <=> [Dihydrolipoyllysine-residue succinyltransferase] S-succinyldihydrolipoyllysine + Thiamin diphosphate (R03316, EC 1.2.4.2). Catalysed by 2-oxoglutarate dehydrogenase E1 component: GYM62_20165. Alternatively: 2-Oxoglutarate + Enzyme N6-(lipoyl)lysine <=> [Dihydrolipoyllysine-residue succinyltransferase] S-succinyldihydrolipoyllysine + CO2 (R01700, EC 1.2.4.2). Catalysed by 2-oxoglutarate dehydrogenase E1 component: GYM62_20165.
(5) [Dihydrolipoyllysine-residue succinyltransferase] S-succinyldihydrolipoyllysine => Succinyl-CoA + Enzyme N6-(dihydrolipoyl)lysine. Succinyl-CoA + Enzyme N6-(dihydrolipoyl)lysine <=> CoA + [Dihydrolipoyllysine-residue succinyltransferase] S-succinyldihydrolipoyllysine (R02570, EC 2.3.1.61). Catalysed by 2-oxoglutarate dehydrogenase E2 component (dihydrolipoamide succinyltransferase): GYM62_07890, odhB (GYM62_20170).
(6) Enzyme N6-(dihydrolipoyl)lysine => Enzyme N6-(lipoyl)lysine. Enzyme N6-(dihydrolipoyl)lysine + NAD+ <=> Enzyme N6-(lipoyl)lysine + NADH + H+ (R07618, EC 1.8.1.4). Catalysed by dihydrolipoyl dehydrogenase: lpdA (GYM62_00100), lpdA (GYM62_20180).
(7) Succinyl-CoA <=> Succinate. ATP + Succinate + CoA <=> ADP + Orthophosphate + Succinyl-CoA (R00405, EC 6.2.1.5). Catalysed by succinyl-CoA synthetase alpha subunit: sucD (GYM62_02410); succinyl-CoA synthetase beta subunit: sucC (GYM62_08745).
(8) Succinate <=> Fumarate. Quinone + Succinate <=> Hydroquinone + Fumarate (R02164, EC 1.3.5.1). Catalysed by succinate dehydrogenase flavoprotein subunit: GYM62_13290; succinate dehydrogenase iron-sulfur subunit: GYM62_13285; succinate dehydrogenase cytochrome b subunit: GYM62_13295.
(9) Fumarate <=> (S)-Malate. (S)-Malate <=> Fumarate + H2O (R01082, EC 4.2.1.2). Catalysed by fumarate hydratase, class II: fumC (GYM62_17590).
(10) (S)-Malate <=> Oxaloacetate. (S)-Malate + NAD+ <=> Oxaloacetate + NADH + H+ (R00342, EC 1.1.1.37). Catalysed by malate dehydrogenase: mdh (GYM62_14000).

[Reaction sequence 4]
(1) Glycine + Lipoylprotein <=> [Protein]-S8-aminomethyldihydrolipoyllysine + CO2 (R03425, EC 1.4.4.2). Catalysed by glycine cleavage system P protein (glycine dehydrogenase): gcvP (GYM62_20590).
(2) [Protein]-S8-aminomethyldihydrolipoyllysine + Tetrahydrofolate <=> Dihydrolipoylprotein + 5,10-Methylenetetrahydrofolate + Ammonia (R04125, EC 2.1.2.10). Catalysed by glycine cleavage system T protein (aminomethyltransferase): gcvT (GYM62_04290).
(3) Dihydrolipoylprotein => Lipoylprotein. Dihydrolipoylprotein + NAD+ <=> Lipoylprotein + NADH + H+ (R03815, EC 1.8.1.4). Catalysed by dihydrolipoyl dehydrogenase: lpdA.
(4) From the substrate of step 2: Glycine + Tetrahydrofolate => Ammonia + 5,10-Methylenetetrahydrofolate. Glycine + Tetrahydrofolate + NAD+ <=> 5,10-Methylenetetrahydrofolate + Ammonia + CO2 + NADH + H+ (R01221, EC 1.4.1.27). Catalysed by glycine cleavage system P protein (glycine dehydrogenase): gcvP; dihydrolipoyl dehydrogenase: lpdA; glycine cleavage system T protein (aminomethyltransferase): gcvT; glycine cleavage system H protein: gcvH (GYM62_11445).

[Reaction sequence 5 (genes listed for only part of it)]
(1) CO2 + D-Ribulose 1,5-bisphosphate => 3-Phospho-D-glycerate. Reaction R00024. No gene is listed for this step.
(2) 3-Phospho-D-glycerate <=> 3-Phospho-D-glyceroyl phosphate. Reaction R01512 (GYM62_00765), as in step 7 of reaction sequence 2.
(3) 3-Phospho-D-glyceroyl phosphate <=> D-Glyceraldehyde 3-phosphate. Reaction R01061 (gap), as in step 6 of reaction sequence 2.
(4) D-Glyceraldehyde 3-phosphate <=> Glycerone phosphate. Reaction R01015 (GYM62_18035), as in step 5 of reaction sequence 2.
(5) D-Glyceraldehyde 3-phosphate + Glycerone phosphate <=> D-Fructose 1,6-bisphosphate. Reaction R01068 (fbaA), as in step 4 of reaction sequence 2.
(6) D-Fructose 1,6-bisphosphate => D-Fructose 6-phosphate. D-Fructose 1,6-bisphosphate + H2O <=> D-Fructose 6-phosphate + Orthophosphate (R00762, EC 3.1.3.11). Catalysed by fructose-1,6-bisphosphatase I: fbp (GYM62_20505).
(7) D-Fructose 6-phosphate + D-Glyceraldehyde 3-phosphate <=> D-Erythrose 4-phosphate + D-Xylulose 5-phosphate. Reaction R01067 (GYM62_05095, GYM62_05100), as in step 8 of reaction sequence 1.
(8) D-Erythrose 4-phosphate + Glycerone phosphate => Sedoheptulose 1,7-bisphosphate. Sedoheptulose 1,7-bisphosphate <=> Glycerone phosphate + D-Erythrose 4-phosphate (R01829, EC 4.1.2.13). Catalysed by fructose-bisphosphate aldolase, class II: fbaA.
(9) From the product of step 7: D-Erythrose 4-phosphate + D-Fructose 6-phosphate <=> Sedoheptulose 7-phosphate + D-Glyceraldehyde 3-phosphate. Reaction R08575 (fsa), as in step 7 of reaction sequence 1.
(10) From the product of step 8: Sedoheptulose 1,7-bisphosphate => Sedoheptulose 7-phosphate. Reaction R01845. No gene is listed for this step.
(11) Sedoheptulose 7-phosphate + D-Glyceraldehyde 3-phosphate <=> D-Ribose 5-phosphate + D-Xylulose 5-phosphate. Reaction R01641 (GYM62_05095, GYM62_05100), as in step 6 of reaction sequence 1.
(12) D-Ribose 5-phosphate <=> D-Ribulose 5-phosphate. Reaction R01056 (rpiB), as in step 5 of reaction sequence 1.
(13) From the product of step 11: D-Xylulose 5-phosphate <=> D-Ribulose 5-phosphate. Reaction R01529 (GYM62_05800), as in step 4 of reaction sequence 1.
(14) D-Ribulose 5-phosphate => D-Ribulose 1,5-bisphosphate. Reaction R01523. No gene is listed for this step.

[Reaction sequence 6 (genes listed for only part of it)]
(1) D-Gluconic acid => 2-Dehydro-3-deoxy-D-gluconate. Reaction R01538. No gene is listed for this step.
(2) 2-Dehydro-3-deoxy-D-gluconate => 2-Dehydro-3-deoxy-6-phospho-D-gluconate. ATP + 2-Dehydro-3-deoxy-D-gluconate <=> ADP + 2-Dehydro-3-deoxy-6-phospho-D-gluconate (R01541, EC 2.7.1.45). Catalysed by 2-dehydro-3-deoxygluconokinase: GYM62_06795.
(3) 2-Dehydro-3-deoxy-6-phospho-D-gluconate <=> D-Glyceraldehyde 3-phosphate + Pyruvate (R05605, EC 4.1.2.14). Catalysed by 2-dehydro-3-deoxyphosphogluconate aldolase / (4S)-4-hydroxy-2-oxoglutarate aldolase: GYM62_06800.
(4) D-Glyceraldehyde 3-phosphate <=> 3-Phospho-D-glyceroyl phosphate. Reaction R01061 (gap), as in step 6 of reaction sequence 2.
(5) 3-Phospho-D-glyceroyl phosphate <=> 3-Phospho-D-glycerate. Reaction R01512 (GYM62_00765), as in step 7 of reaction sequence 2.

[Reaction sequence 7]
(1) Propanoyl-CoA => (S)-Methylmalonyl-CoA. ATP + Propanoyl-CoA + HCO3- <=> ADP + Orthophosphate + (S)-Methylmalonyl-CoA (R01859, EC 6.4.1.3). Catalysed by propionyl-CoA carboxylase beta subunit: GYM62_13795.
(2) (S)-Methylmalonyl-CoA => (R)-Methylmalonyl-CoA. (R)-Methylmalonyl-CoA <=> (S)-Methylmalonyl-CoA (R02765, EC 5.1.99.1). Catalysed by methylmalonyl-CoA/ethylmalonyl-CoA epimerase: mce (GYM62_04300).
(3) (R)-Methylmalonyl-CoA <=> Succinyl-CoA (R00833, EC 5.4.99.2). Catalysed by methylmalonyl-CoA mutase: scpA (GYM62_02545), GYM62_02550.

[Reaction sequence 8 (genes listed for only part of it)]
(1) 3-Phospho-D-glycerate => 3-Phosphonooxypyruvate. 3-Phospho-D-glycerate + NAD+ <=> 3-Phosphonooxypyruvate + NADH + H+ (R01513, EC 1.1.1.95). Catalysed by D-3-phosphoglycerate dehydrogenase / 2-oxoglutarate reductase: serA (GYM62_06715), GYM62_09850, GYM62_12485.
(2) 3-Phosphonooxypyruvate => O-Phospho-L-serine. O-Phospho-L-serine + 2-Oxoglutarate <=> 3-Phosphonooxypyruvate + L-Glutamate (R04173, EC 2.6.1.52). Catalysed by phosphoserine aminotransferase: GYM62_14385.
(3) O-Phospho-L-serine => L-Serine. Reaction R00582. No gene is listed for this step.

[Reaction sequence 9 (genes listed for only part of it)]
(1) Phosphoenolpyruvate => Oxaloacetate. Orthophosphate + Oxaloacetate <=> H2O + Phosphoenolpyruvate + CO2 (R00345, EC 4.1.1.31). Catalysed by phosphoenolpyruvate carboxylase: GYM62_03235.
(2) Oxaloacetate <=> L-Aspartate. Reaction R00355. No gene is listed for this step.
(3) L-Aspartate <=> Oxaloacetate. Reaction R00355. No gene is listed for this step.
(4) Oxaloacetate => Phosphoenolpyruvate. ATP + Oxaloacetate <=> ADP + Phosphoenolpyruvate + CO2 (R00341, EC 4.1.1.49). Catalysed by phosphoenolpyruvate carboxykinase (ATP): pckA (GYM62_06135).

[Further reactions]
* Acetyl-CoA => Malonyl-CoA. ATP + Acetyl-CoA + HCO3- <=> ADP + Orthophosphate + Malonyl-CoA (R00742, EC 6.4.1.2). Catalysed by acetyl-CoA carboxylase, biotin carboxylase subunit: accC (GYM62_07685), accC (GYM62_09895); acetyl-CoA carboxylase carboxyl transferase subunit alpha: GYM62_09775; acetyl-CoA carboxylase carboxyl transferase subunit beta: GYM62_16045; acetyl-CoA carboxylase biotin carboxyl carrier protein: accB (GYM62_09890).
* Crotonoyl-CoA <=> (S)-3-Hydroxybutanoyl-CoA. (S)-3-Hydroxybutanoyl-CoA <=> Crotonoyl-CoA + H2O (R03026, EC 4.2.1.150). Catalysed by short-chain-enoyl-CoA hydratase: GYM62_11385.
* (S)-3-Hydroxybutanoyl-CoA <=> Acetoacetyl-CoA. (S)-3-Hydroxybutanoyl-CoA + NAD+ <=> Acetoacetyl-CoA + NADH + H+ (R01975, EC 1.1.1.35). Catalysed by 3-hydroxyacyl-CoA dehydrogenase: GYM62_17470.
* Acetoacetyl-CoA <=> Acetyl-CoA. 2 Acetyl-CoA <=> CoA + Acetoacetyl-CoA (R00238, EC 2.3.1.9). Catalysed by acetyl-CoA C-acetyltransferase: GYM62_08210.
* (2S)-Ethylmalonyl-CoA <=> (2R)-Ethylmalonyl-CoA (R09979, EC 5.1.99.1). Catalysed by methylmalonyl-CoA/ethylmalonyl-CoA epimerase: mce.
* Hydrogen peroxide => Oxygen. 2 Hydrogen peroxide <=> Oxygen + 2 H2O (R00009, EC 1.11.1.6). Catalysed by catalase: GYM62_19060.
* Glycine => L-Serine. 5,10-Methylenetetrahydrofolate + Glycine + H2O <=> Tetrahydrofolate + L-Serine (R00945, EC 2.1.2.1). Catalysed by glycine hydroxymethyltransferase: GYM62_16755.
* Acetate => Acetyl-CoA. ATP + Acetate + CoA <=> AMP + Diphosphate + Acetyl-CoA (R00235, EC 6.2.1.1). Catalysed by acetyl-CoA synthetase: acs (GYM62_16705).
* 10-Formyltetrahydrofolate => 5,10-Methenyltetrahydrofolate. 5,10-Methenyltetrahydrofolate + H2O <=> 10-Formyltetrahydrofolate + H+ (R01655, EC 3.5.4.9). Catalysed by methylenetetrahydrofolate dehydrogenase (NADP+) / methenyltetrahydrofolate cyclohydrolase: GYM62_02880.
* 5,10-Methenyltetrahydrofolate => 5,10-Methylenetetrahydrofolate. 5,10-Methylenetetrahydrofolate + NADP+ <=> 5,10-Methenyltetrahydrofolate + NADPH (R01220, EC 1.5.1.5). Catalysed by methylenetetrahydrofolate dehydrogenase (NADP+) / methenyltetrahydrofolate cyclohydrolase: GYM62_02880.
* 5,10-Methylenetetrahydrofolate => 5-Methyltetrahydrofolate. 5-Methyltetrahydrofolate + NAD+ <=> 5,10-Methylenetetrahydrofolate + NADH + H+ (R07168, EC 1.5.1.54). Catalysed by methylenetetrahydrofolate reductase (NADH): metF (GYM62_08285).
* (S)-Malate <=> Pyruvate + CO2. (S)-Malate + NADP+ <=> Pyruvate + CO2 + NADPH + H+ (R00216, EC 1.1.1.40). Catalysed by malate dehydrogenase (oxaloacetate-decarboxylating)(NADP+): GYM62_11430.
* L-Serine => O-Acetyl-L-serine. L-Serine + Acetyl-CoA <=> O-Acetyl-L-serine + CoA (R00586, EC 2.3.1.30). Catalysed by serine O-acetyltransferase: GYM62_14045.
* D-Ribose 5-phosphate <=> 5-Phospho-alpha-D-ribose 1-diphosphate. ATP + D-Ribose 5-phosphate <=> AMP + 5-Phospho-alpha-D-ribose 1-diphosphate (R01049, EC 2.7.6.1). Catalysed by ribose-phosphate pyrophosphokinase: GYM62_01670.
* 2-Oxoglutarate <=> L-Glutamate. L-Glutamate + NADP+ + H2O <=> 2-Oxoglutarate + Ammonia + NADPH + H+ (R00248, EC 1.4.1.3). Catalysed by glutamate dehydrogenase (NAD(P)+): GYM62_20100.
* (Z)-But-2-ene-1,2,3-tricarboxylate <=> (2S,3R)-3-Hydroxybutane-1,2,3-tricarboxylate. (2S,3R)-3-Hydroxybutane-1,2,3-tricarboxylate <=> (Z)-But-2-ene-1,2,3-tricarboxylate + H2O (R04425, EC 4.2.1.99). Catalysed by aconitate hydratase A / 2-methylisocitrate dehydratase: GYM62_09015, acnA.
* Pyruvate => Acetyl-CoA. Pyruvate + CoA + NAD+ <=> Acetyl-CoA + CO2 + NADH + H+ (R00209, EC 1.2.1.104). Catalysed by pyruvate dehydrogenase E1 component subunit alpha: pdhA (GYM62_18325); pyruvate dehydrogenase E1 component subunit beta: GYM62_01565; dihydrolipoyl dehydrogenase: lpdA; pyruvate dehydrogenase E2 component (dihydrolipoyllysine-residue acetyltransferase): GYM62_04850.
* (S)-3-Hydroxybutanoyl-CoA <=> Acetoacetyl-CoA. (S)-3-Hydroxybutanoyl-CoA + NADP+ <=> Acetoacetyl-CoA + NADPH + H+ (R01976, EC 1.1.1.157). Catalysed by 3-hydroxybutyryl-CoA dehydrogenase: GYM62_05910, GYM62_06075.
* 2-Oxoglutarate => Succinyl-CoA. 2-Oxoglutarate + CoA + NAD+ <=> Succinyl-CoA + CO2 + NADH + H+ (R08549, EC 1.2.1.105). Catalysed by 2-oxoglutarate dehydrogenase E1 component: GYM62_20165; dihydrolipoyl dehydrogenase: lpdA; 2-oxoglutarate dehydrogenase E2 component (dihydrolipoamide succinyltransferase): GYM62_07890, odhB.
* alpha-D-Glucose 6-phosphate <=> beta-D-Fructose 6-phosphate (R02740, EC 5.3.1.9). Catalysed by glucose-6-phosphate isomerase: pgi.
* L-Serine => Ammonia + Pyruvate. L-Serine <=> Pyruvate + Ammonia (R00220, EC 4.3.1.17). Catalysed by L-serine dehydratase: sdaAA (GYM62_00230), sdaAB (GYM62_05695).
* D-Gluconic acid => 6-Phospho-D-gluconate. ATP + D-Gluconic acid <=> ADP + 6-Phospho-D-gluconate (R01737, EC 2.7.1.12). Catalysed by gluconokinase: GYM62_01390.
* D-Glucono-1,5-lactone => D-Gluconic acid. D-Glucono-1,5-lactone + H2O <=> D-Gluconic acid (R01519, EC 3.1.1.17). Catalysed by gluconolactonase: GYM62_06985.

Name of this pathway: Carbon metabolism - Algoriphagus sp. NBT04N3
KEGG pathway algo01200
Class: Pathway map

Carbon metabolism is the most basic aspect of life. This map presents an overall view of central carbon metabolism, where the number of carbons is shown for each compound denoted by a circle, excluding a cofactor (CoA, CoM, THF, or THMPT) that is replaced by an asterisk. The map contains carbon utilization pathways of glycolysis (map00010), pentose phosphate pathway (map00030), and citrate cycle (map00020), and six known carbon fixation pathways (map00710 and map00720) as well as some pathways of methane metabolism (map00680). The six carbon fixation pathways are: (1) reductive pentose phosphate cycle (Calvin cycle) in plants and cyanobacteria that perform oxygenic photosynthesis, (2) reductive citrate cycle in photosynthetic green sulfur bacteria and some chemolithoautotrophs, (3) 3-hydroxypropionate bi-cycle in photosynthetic green nonsulfur bacteria, two variants of 4-hydroxybutyrate pathways in Crenarchaeota called (4) hydroxypropionate-hydroxybutyrate cycle and (5) dicarboxylate-hydroxybutyrate cycle, and (6) reductive acetyl-CoA pathway in methanogenic bacteria.

[Modules complete in this genome]
* Citrate cycle, first carbon oxidation, oxaloacetate => 2-oxoglutarate (M00010)
* Citrate cycle, second carbon oxidation, 2-oxoglutarate => oxaloacetate (M00011)
* Glycolysis, core module involving three-carbon compounds (M00002)
* Pentose phosphate pathway (Pentose phosphate cycle) (M00004)
* PRPP biosynthesis, ribose-5P => PRPP (M00005)
* Pentose phosphate pathway, oxidative phase, glucose-6P => ribulose-5P (M00006)
* Glycolysis (Embden-Meyerhof pathway), glucose => pyruvate (M00001)
* Pentose phosphate pathway, non-oxidative phase, fructose-6P => ribose-5P (M00007)
* Citrate cycle (TCA cycle, Krebs cycle) (M00009)
* Glycine cleavage system (M00621)
* CAM (Crassulacean acid metabolism), dark (M00168)
* Pyruvate oxidation, pyruvate => acetyl-CoA (M00307)
